A KEGG organism pathway
Organism: Enterococcus faecalis 7L76 (Prokaryotes > Bacteria > Bacilli > Enterococcus)
Projected from a reference pathway through KEGG orthologs, so not all of it need apply to this organism.

Reactions:
  Ammonia => L-Glutamine. ATP + L-Glutamate + Ammonia <=> ADP + Orthophosphate + L-Glutamine (R00253, EC 6.3.1.2). Catalysed by glutamine synthetase: ENT_14460.
  L-Glutamine => Carbamoyl phosphate. 2 ATP + L-Glutamine + HCO3- + H2O <=> 2 ADP + Orthophosphate + L-Glutamate + Carbamoyl phosphate (R00575, EC 6.3.5.5). Catalysed by carbamoyl-phosphate synthase large subunit: ENT_11230, ENT_11240.
  Carbamoyl phosphate => L-Citrulline. Carbamoyl phosphate + L-Ornithine <=> Orthophosphate + L-Citrulline (R01398, EC 2.1.3.3). Catalysed by ornithine carbamoyltransferase: ENT_01570.
  Ammonia <=> Carbamoyl phosphate. ATP + Ammonia + HCO3- <=> ADP + Carbamoyl phosphate + H2O (R00150, EC 2.7.2.2). Catalysed by carbamate kinase: ENT_01580, ENT_17540, ENT_23680.
  L-Arginine <=> L-Citrulline. L-Arginine + H2O <=> L-Citrulline + Ammonia (R00552, EC 3.5.3.6). Catalysed by arginine deiminase: ENT_01560.
  L-Glutamine => Ammonia. L-Glutamine + H2O <=> L-Glutamate + Ammonia (R00256, EC 3.5.1.2, 6.3.5.5). Catalysed by carbamoyl-phosphate synthase large subunit: ENT_11230, ENT_11240; phosphoribosylformylglycinamidine synthase subunit PurQ / glutaminase: ENT_11990.

The pathway described above: Arginine biosynthesis - Enterococcus faecalis 7L76
KEGG pathway ene00220
Class: Metabolism > Amino acid metabolism
